One subsystem of blankName (saracardoso/Metabolic_Models), a genome-scale metabolic model of Homo sapiens: 6 reactions and 3 genes.

1. Phenylalanine Transaminase, Mitochondrial, EC 2.6.1.58
   AKG + phenylalanine ⇌ glutamate + phenylpyruvate  (mitochondria)
   Genes: GOT2 or TAT

2. Formation of Phenyl-Lactate, EC 1.1.1.28
   NAD+ + Phenyllactate → H+ + NADH + phenylpyruvate  (cytosol) Closed in the default model.

3. Hydroxylation of 3- (3-Hydroxyphenyl)Propionate, EC 3.1.1.4
   H+ + NADPH + O2 + 3-(3-Hydroxy-Phenyl)Propionate → H2O + NADP+ + 3-(3-Hydroxy-Phenyl)Propionate Hydroxy Derivative  (cytosol)
   Evidence: PMID 11375750

4. Glucuronidation of 3- (3-Hydroxyphenyl)Propionate Hydroxy Derivative
   UDP-glucuronate + 3-(3-Hydroxy-Phenyl)Propionate Hydroxy Derivative → H+ + UDP + 3-(3-Hydroxy-Phenyl)Propionate Hydroxy Derivative Glucuronide  (cytosol)
   Evidence: PMID 11375750

5. Phenylacetate Coenzyme A Ligase, Mitochondrial
   ATP + CoA + phenylacetate → AMP + PPi + phenylacetyl-CoA  (mitochondria) Closed in the default model.

6. Glycine-N-Acetyltransferase
   glycine + phenylacetyl-CoA → CoA + H+ + phenylacetylglycine  (mitochondria)
   Genes: GLYAT
   Evidence: PMID 18854818, 21591676 Closed in the default model.

Genes: GOT2, TAT, GLYAT

Subsystem: Phenylalanine metabolism